A KEGG organism pathway
Organism: Anoxybacillus sp. B2M1 (Prokaryotes > Bacteria > Bacilli > Anoxybacillus)
Projected from a reference pathway through KEGG orthologs, so not all of it need apply to this organism.

Reactions
- Catechol => 2-Hydroxymuconate semialdehyde. Catechol + Oxygen <=> 2-Hydroxymuconate semialdehyde (R00816, EC 1.13.11.2). Catalysed by catechol 2,3-dioxygenase: GFC28_1952.
- 2-Hydroxymuconate <=> gamma-Oxalocrotonate (R03966, EC 5.3.2.6). Catalysed by 4-oxalocrotonate tautomerase: GFC28_2772.
- 3-Oxoadipyl-CoA => Succinyl-CoA + Acetyl-CoA. Succinyl-CoA + Acetyl-CoA <=> CoA + 3-Oxoadipyl-CoA (R00829, EC 2.3.1.16). Catalysed by acetyl-CoA acyltransferase: GFC28_1113, GFC28_3155.
- 3-Hydroxypimeloyl-CoA => 3-Oxopimeloyl-CoA. 3-Hydroxypimeloyl-CoA + NAD+ <=> 3-Oxopimeloyl-CoA + NADH + H+ (R05305, EC 1.1.1.35). Catalysed by 3-hydroxyacyl-CoA dehydrogenase: GFC28_3154.
- 3-Oxopimeloyl-CoA => Glutaryl-CoA. 3-Oxopimeloyl-CoA + CoA <=> Glutaryl-CoA + Acetyl-CoA (R05586, EC 2.3.1.16). Catalysed by acetyl-CoA acyltransferase: GFC28_1113, GFC28_3155.
- Crotonoyl-CoA => (S)-3-Hydroxybutanoyl-CoA. (S)-3-Hydroxybutanoyl-CoA <=> Crotonoyl-CoA + H2O (R03026, EC 4.2.1.17). Catalysed by enoyl-CoA hydratase: GFC28_417; enoyl-CoA hydratase: GFC28_3458.
- (S)-3-Hydroxybutanoyl-CoA => Acetoacetyl-CoA. (S)-3-Hydroxybutanoyl-CoA + NADP+ <=> Acetoacetyl-CoA + NADPH + H+ (R01976, EC 1.1.1.157). Catalysed by 3-hydroxybutyryl-CoA dehydrogenase: GFC28_1114, GFC28_2784, GFC28_3615, GFC28_420.
- Acetoacetyl-CoA => Acetyl-CoA. 2 Acetyl-CoA <=> CoA + Acetoacetyl-CoA (R00238, EC 2.3.1.16, 2.3.1.9). Catalysed by acetyl-CoA C-acetyltransferase: GFC28_2783; acetyl-CoA acyltransferase: GFC28_1113, GFC28_3155.
- 3-Sulfocatechol => 2-Hydroxymuconate. 3-Sulfocatechol + Oxygen + H2O <=> 2-Hydroxymuconate + Sulfite (R07795, EC 1.13.11.2). Catalysed by catechol 2,3-dioxygenase: GFC28_1952.

This pathway is Benzoate degradation - Anoxybacillus sp. B2M1.
KEGG pathway anm00362
Class: Metabolism > Xenobiotics biodegradation and metabolism
